SRR9274663.asm1 (Gibbons-Lab/2021_microbiome_course_data): Reactions with no subsystem
Organism: an organism or community that the file does not name
41 reactions and 30 genes.

- NADH + Phenylacetaldehyde ⇌ NAD+ + Phenylethyl alcohol in the cytosol. Aryl alcohol dehydrogenase, no gene assigned.
- 3'-Phosphoadenylylselenate + Reduced thioredoxin → 2 H+ + Adenosine 3',5'-bisphosphate + Selenite + Oxidized thioredoxin in the cytosol. Phosphoadenylyl selenate reductase  thioredoxin, encoded by k141_10_85 or k141_62_48.
- 5-amino-1-(5-phospho-D-ribosyl)imidazole + S-Adenosyl-L-methionine → 4-Amino-2-methyl-5-phosphomethylpyrimidine + Carbon monoxide + 5'-Deoxyadenosine + Formate + H+ + L-Methionine in the cytosol. Phosphomethylpyrimidine synthase, encoded by k141_11_7.
- 4-Amino-2-methyl-5-phosphomethylpyrimidine + ATP → 2-Methyl-4-amino-5-hydroxymethylpyrimidine diphosphate + ADP + H+ in the cytosol. 4-amino-5-hydroxymethyl-2-methylpyrimidine 5-phosphotransferase (ATP), no gene assigned.
- 0.000223 10-Formyltetrahydrofolate + 0.513689 L-Alanine + 0.000223 S-Adenosyl-L-methionine + 0.295792 L-Arginine + 0.241055 L-Asparagine + 0.241055 L-Aspartate + 54.1248 ATP + 0.005205 Calcium + 0.005205 Chloride + 0.000576 CoA + 0.0001 Co2+ + 0.133508 CTP + 0.000709 Copper + 0.09158 L-Cysteine + 0.026166 DATP + 0.027017 DCTP + 0.027017 DGTP + 0.026166 DTTP + 0.000223 FAD + 0.006715 Fe2+ + 0.007808 Iron (Fe3+) + 0.26316 L-Glutamine + 0.26316 L-Glutamate + 0.612638 Glycine + 0.215096 GTP + 48.6015 H2O + 0.094738 L-Histidine + 0.290529 L-Isoleucine + 0.195193 Potassium + 0.450531 L-Leucine + 0.343161 L-Lysine + 0.153686 L-Methionine + 0.008675 Magnesium + 0.000223 5,10-Methylenetetrahydrofolate + 0.000691 Manganese + 0.0001 Menaquinol 8 + 0.001831 NAD+ + 0.000447 NADP+ + 0.185265 L-Phenylalanine + 0.221055 L-Proline + 0.000223 Pyridoxal 5'-phosphate + 0.000223 Riboflavin C17H20N4O6 + 0.215792 L-Serine + 0.004338 Sulfate + 0.000223 5,6,7,8-Tetrahydrofolate + 0.000223 Thiamine diphosphate + 0.253687 L-Threonine + 0.056843 L-Tryptophan + 0.137896 L-Tyrosine + 0.1 Undecaprenyl-diphospho-N-acetylmuramoyl-(N-acetylglucosamine)-L-ala-D-glu-meso-2,6-diaminopimeloyl-D-ala-D-ala + 0.144104 UTP + 0.423162 L-Valine + 0.000341 Zinc → 53.95 ADP + 53.95 H+ + 53.9457 Phosphate + 0.773903 Diphosphate in the cytosol. Biomass reaction, no gene assigned.
- Chorismate + Ammonia → Anthranilate + H2O + Pyruvate in the cytosol. Anthranilate synthase (NH3), encoded by k141_23_116 and k141_23_117.
- 2 H+ + Pyruvate + Thiamine diphosphate → 2-(alpha-Hydroxyethyl)thiamine diphosphate + CO2 in the cytosol. Pyruvate acetaldehydetransferase (decarboxylating), encoded by k141_33_268 and k141_33_269.
- 2-(alpha-Hydroxyethyl)thiamine diphosphate + 2-Oxobutanoate → (S)-2-Aceto-2-hydroxybutanoate + H+ + Thiamine diphosphate in the cytosol. 2-aceto-2-hydroxybutanoate synthase, encoded by k141_33_268 and k141_33_269.
- 2-(alpha-Hydroxyethyl)thiamine diphosphate + Pyruvate → (S)-2-Acetolactate + H+ + Thiamine diphosphate in the cytosol. Acetolactate synthase, encoded by k141_33_268 and k141_33_269.
- 2 H+ + NADH + Ammonia + Pyruvate → L-Alanine + H2O + NAD+ in the cytosol. L-alanine dehydrogenase, encoded by k141_130_16.
- L-Aspartate + H2O + O2 → Hydrogen peroxide + H+ + Ammonia + Oxaloacetate in the cytosol. L-aspartate oxidase (deaminating; oxaloacetate), encoded by k141_38_24.
- ATP + Ammonia + UTP → ADP + CTP + H+ + Phosphate in the cytosol. CTP synthase (NH3), encoded by k141_118_11.
- L-Cysteine + H+ + NADPH → L-Alanine + Hydrogen sulfide + NADP+ in the cytosol. Cysteine lyase (nadph), encoded by k141_91_66. MetaNetX MNXR97005.
- N2-Formyl-N1-(5-phospho-D-ribosyl)glycinamide + 2 H+ + 5,6,7,8-Tetrahydrofolate → N1-(5-Phospho-D-ribosyl)glycinamide + H2O + 5,10-Methenyltetrahydrofolate in the cytosol. FGFT, encoded by k141_141_152 or k141_23_40.
- D-Galactose ⇌ Alpha D galactose in the cytosol. Aldose 1 epimerase, encoded by k141_69_18.
- Alpha D galactose + ATP → ADP + Alpha-D-Galactose 1-phosphate + H+ in the cytosol. Galactokinase, encoded by k141_10_18.
- ATP + L-Glutamate + Ammonia → ADP + L-Glutamine + Phosphate in the cytosol. Glutamine synthetase, encoded by k141_106_120 or k141_33_73.
- ATP + L-Glutamate + TRNA (Glu) → AMP + L-Glutamyl-tRNA(Glu) + Diphosphate in the cytosol. Glutamyl tRNA synthetase, encoded by k141_1_4.
- H+ + Bicarbonate ⇌ Carbonic acid in the cytosol. Carboxylic acid dissociation, spontaneous (no gene). MetaNetX MNXR138494.
- L-Histidinol + NAD+ → 2 H+ + L-Histidinal + NADH in the cytosol. Histidinol dehydrogenase, encoded by k141_34_22.
- H2O + L-Histidinal + NAD+ → H+ + L-Histidine + NADH in the cytosol. Histidinal dehydrogenase, encoded by k141_34_22.
- 2-C-methyl-D-erythritol 2,4-cyclodiphosphate + 2 Reduced ferredoxin + H+ → 2 Oxidized ferredoxin + 1-hydroxy-2-methyl-2-(E)-butenyl 4-diphosphate + H2O in the cytosol. 2C-methyl-D-erythritol 2,4 cyclodiphosphate dehydratase (FRDX), encoded by k141_61_129.
- Hydrogen peroxide + H+ + NADH → 2 H2O + NAD+ in the cytosol. NADH peroxidase (EC 1.11.1.1), encoded by k141_130_34 or (k141_141_82 and k141_141_83). Rhea 18509, 18510; KEGG R00090; MetaNetX MNXR101879.
- H+ + NADH + O2 → Hydrogen peroxide + NAD+ in the cytosol. NADH oxidase (EC 1.6.3.1, 1.6.3.3), encoded by k141_130_34. Rhea 11264, 11265; KEGG R07171; MetaNetX MNXR102010.
- NAD+ + O-Phospho-4-hydroxy-L-threonine → 2-Amino-3-oxo-4-phosphonooxybutyrate + H+ + NADH in the cytosol. Pyrodoxine-5-phosphate synthase a, encoded by k141_33_37.
- 2-Amino-3-oxo-4-phosphonooxybutyrate + H+ → 3-Amino-2-oxopropyl phosphate + CO2 in the cytosol. Pyrodoxine-5-phosphate synthase b, no gene assigned.
- 3-Amino-2-oxopropyl phosphate + 1-deoxy-D-xylulose 5-phosphate ⇌ 2 H2O + H+ + Pyridoxine 5'-phosphate + Phosphate in the cytosol. Pyrodoxine-5-phosphate synthase c, encoded by k141_5_88.
- Farnesyl diphosphate + 4 Isopentenyl diphosphate → All-trans-Heptaprenyl diphosphate + 4 Diphosphate in the cytosol. Prenyl transferase, encoded by k141_141_48.
- C'-(3-Indolyl)-glycerol 3-phosphate → Glyceraldehyde 3-phosphate + Indole in the cytosol. Tryptophan synthase, encoded by k141_23_115 and k141_23_121.
- Indole + L-Serine ⇌ H2O + L-Tryptophan in the cytosol. Tryptophan synthase, encoded by k141_23_115 and k141_23_121.
- Indolepyruvate + L-Phenylalanine ⇌ Phenylpyruvate + L-Tryptophan in the cytosol. Aromatic amino acid aminotransferase phenylalanine, encoded by k141_65_12.
- 4-Methyl-2-oxopentanoate + L-Phenylalanine ⇌ L-Leucine + Phenylpyruvate in the cytosol. Aromatic amino acid aminotransferase phenylalanine, encoded by k141_65_12.
- 4-Methyl-2-oxopentanoate + L-Tryptophan ⇌ Indolepyruvate + L-Leucine in the cytosol. Aromatic amino acid aminotransferase tryptophan, encoded by k141_65_12.
- (S)-3-Methyl-2-oxopentanoate + L-Tryptophan ⇌ L-Isoleucine + Indolepyruvate in the cytosol. Aromatic amino acid aminotransferase tryptophan, encoded by k141_65_12.
- (S)-3-Methyl-2-oxopentanoate + L-Phenylalanine ⇌ L-Isoleucine + Phenylpyruvate in the cytosol. Aromatic amino acid aminotransferase phenylalanine, encoded by k141_65_12.
- (S)-3-Methyl-2-oxopentanoate + L-Tyrosine ⇌ 3-(4-Hydroxyphenyl)pyruvate + L-Isoleucine in the cytosol. Aromatic amino acid aminotransferase tyrosine, encoded by k141_65_12.
- 4-Methyl-2-oxopentanoate + L-Tyrosine ⇌ 3-(4-Hydroxyphenyl)pyruvate + L-Leucine in the cytosol. Aromatic amino acid aminotransferase tyrosine, encoded by k141_65_12.
- Phenylpyruvate + L-Tyrosine ⇌ 3-(4-Hydroxyphenyl)pyruvate + L-Phenylalanine in the cytosol. Aromatic amino acid aminotransferase tyrosine, encoded by k141_65_12.
- Indolepyruvate + L-Tyrosine ⇌ 3-(4-Hydroxyphenyl)pyruvate + L-Tryptophan in the cytosol. Aromatic amino acid aminotransferase tyrosine, encoded by k141_65_12.
- Glyoxylate + 2 H+ + NADH + Ammonia → Glycine + H2O + NAD+ in the cytosol. Glycine oxidoreductase (NADH), encoded by k141_130_16.
- Glycine + H2O + O2 → Glyoxylate + Hydrogen peroxide + H+ + Ammonia in the cytosol. Glycine oxidase, encoded by k141_11_8.